One subsystem of The Consensus Genome-Scale Metabolic Model of Yeast (hongzhonglu/digital_cell_course), a genome-scale metabolic model of Saccharomyces cerevisiae S288C: 27 reactions and 13 genes.

reaction | equation | compartment | EC | gene rule | PMID
acyl-CoA:sterol acyltransferase (oleoyl-CoA:episterol), ER membrane | oleoyl-CoA + episterol <-> coenzyme A + episteryl oleate | endoplasmic reticulum membrane | 2.3.1.26 | ARE1 [YCR048W] | 10672016
acyl-CoA:sterol acyltransferase (oleoyl-CoA:ergosterol), ER membrane | oleoyl-CoA + ergosterol -> coenzyme A + ergosteryl oleate | endoplasmic reticulum membrane | 2.3.1.26 | ARE1 [YCR048W] or ARE2 [YNR019W] | 10672016
acyl-CoA:sterol acyltransferase (oleoyl-CoA:fecosterol), ER membrane | oleoyl-CoA + fecosterol <-> coenzyme A + fecosteryl oleate | endoplasmic reticulum membrane | 2.3.1.26 | ARE1 [YCR048W] | 10672016
acyl-CoA:sterol acyltransferase (oleoyl-CoA:lanosterol), ER membrane | oleoyl-CoA + lanosterol -> coenzyme A + lanosteryl oleate | endoplasmic reticulum membrane | 2.3.1.26 | ARE1 [YCR048W] | 10672016
acyl-CoA:sterol acyltransferase (oleoyl-CoA:zymosterol), ER membrane | oleoyl-CoA + zymosterol <-> coenzyme A + zymosteryl oleate | endoplasmic reticulum membrane | 2.3.1.26 | ARE1 [YCR048W] | 10672016
acyl-CoA:sterol acyltransferase (palmitoleoyl-CoA:episterol), ER membrane | palmitoleoyl-CoA(4-) + episterol <-> coenzyme A + episteryl palmitoleate | endoplasmic reticulum membrane | 2.3.1.26 | ARE1 [YCR048W] | 10672016
acyl-CoA:sterol acyltransferase (palmitoleoyl-CoA:ergosterol), ER membrane | palmitoleoyl-CoA(4-) + ergosterol <-> coenzyme A + ergosteryl palmitoleate | endoplasmic reticulum membrane | 2.3.1.26 | ARE1 [YCR048W] or ARE2 [YNR019W] | 10672016
acyl-CoA:sterol acyltransferase (palmitoleoyl-CoA:fecosterol), ER membrane | palmitoleoyl-CoA(4-) + fecosterol <-> coenzyme A + fecosteryl palmitoleate | endoplasmic reticulum membrane | 2.3.1.26 | ARE1 [YCR048W] | 10672016
acyl-CoA:sterol acyltransferase (palmitoleoyl-CoA:lanosterol), ER membrane | palmitoleoyl-CoA(4-) + lanosterol <-> coenzyme A + lanosteryl palmitoleate | endoplasmic reticulum membrane | 2.3.1.26 | ARE1 [YCR048W] | 10672016
acyl-CoA:sterol acyltransferase (palmitoleoyl-CoA:zymosterol), ER membrane | palmitoleoyl-CoA(4-) + zymosterol <-> coenzyme A + zymosteryl palmitoleate | endoplasmic reticulum membrane | 2.3.1.26 | ARE1 [YCR048W] | 10672016
C-8 sterol isomerase | fecosterol -> episterol | cytoplasm | 5.-.-.- | ERG2 [YMR202W] | -
C-s24 sterol reductase | ergosta-5,7,22,24(28)-tetraen-3beta-ol + H+ + NADPH -> ergosterol + NADP(+) | endoplasmic reticulum | 1.3.1.71 | ERG4 [YGL012W] | -
lanosterol synthase | (S)-2,3-epoxysqualene -> lanosterol | cytoplasm | 5.4.99.7 | ERG7 [YHR072W] | -
cytochrome P450 lanosterol 14-alpha-demethylase (NADP) | 2 H+ + lanosterol + 3 NADPH + 3 oxygen -> 4,4-dimethyl-5alpha-cholesta-8,14,24-trien-3beta-ol + formate + 4 H2O + 3 NADP(+) | cytoplasm | 1.14.13.70, 1.6.2.4 | ERG11 [YHR007C] and NCP1 [YHR042W] | 10622712
C-14 sterol reductase | 4,4-dimethyl-5alpha-cholesta-8,14,24-trien-3beta-ol + H+ + NADPH -> 14-demethyllanosterol + NADP(+) | cytoplasm | 1.3.1.70 | ERG24 [YNL280C] | -
C-4 sterol methyl oxidase (4,4-dimethylzymosterol) | 14-demethyllanosterol [cytoplasm] + 5 H+ [cytoplasm] + 3 oxygen [cytoplasm] + 6 Ferrocytochrome b5 [endoplasmic reticulum membrane] -> 4beta-methylzymosterol-4alpha-carboxylic acid [cytoplasm] + 4 H2O [cytoplasm] + 6 Ferricytochrome b5 [endoplasmic reticulum membrane] | several | 1.14.13.72 | ERG25 [YGR060W] | -
C-3 sterol dehydrogenase (4-methylzymosterol) | 4beta-methylzymosterol-4alpha-carboxylic acid + NAD -> 3-dehydro-4-methylzymosterol + carbon dioxide + NADH | cytoplasm | 1.1.1.170 | ERG26 [YGL001C] | -
C-3 sterol keto reductase (4-methylzymosterol) | 3-dehydro-4-methylzymosterol + H+ + NADPH -> 4alpha-methylzymosterol + NADP(+) | cytoplasm | 1.1.1.270 | ERG27 [YLR100W] | -
C-4 methyl sterol oxidase | 4alpha-methylzymosterol + H+ + NADPH + oxygen -> H2O + NADP(+) + zymosterol intermediate 1a | cytoplasm | 1.14.13.72 | ERG25 [YGR060W] | -
C-3 sterol dehydrogenase | NADP(+) + zymosterol intermediate 1c -> carbon dioxide + NADPH + zymosterol intermediate 2 | cytoplasm | 1.1.1.170 | ERG26 [YGL001C] | 22194828
C-3 sterol keto reductase (zymosterol) | H+ + NADPH + zymosterol intermediate 2 -> NADP(+) + zymosterol | cytoplasm | 1.1.1.270 | ERG27 [YLR100W] | -
cholestenol delta-isomerase, lumped reaction | oxygen + S-adenosyl-L-methionine + zymosterol -> ergosta-5,7,22,24(28)-tetraen-3beta-ol + H+ + 2 H2O + S-adenosyl-L-homocysteine | cytoplasm | - | - | -
C-4 methyl sterol oxidase | H+ + NADPH + oxygen + zymosterol intermediate 1a -> 2 H2O + NADP(+) + zymosterol intermediate 1b | cytoplasm | 1.14.13.72 | ERG25 [YGR060W] | -
C-4 methyl sterol oxidase | NADPH + oxygen + zymosterol intermediate 1b -> H2O + NADP(+) + zymosterol intermediate 1c | cytoplasm | 1.14.13.72 | ERG25 [YGR060W] | 22194828
squalene epoxidase (NAD) | H+ + NADH + oxygen + squalene -> (S)-2,3-epoxysqualene + H2O + NAD | endoplasmic reticulum | 1.14.14.17 | ERG1 [YGR175C] | 10622712
squalene epoxidase (NADP) | H+ + NADPH + oxygen + squalene -> (S)-2,3-epoxysqualene + H2O + NADP(+) | endoplasmic reticulum | 1.14.14.17 | ERG1 [YGR175C] | 10622712
squalene synthase | 2 farnesyl diphosphate + H+ + NADPH -> 2 diphosphate + NADP(+) + squalene | cytoplasm | 2.5.1.21 | ERG9 [YHR190W] | -

Genes: ARE1, ARE2, ERG24, ERG26, ERG27, ERG25, ERG2, ERG4, ERG11, NCP1, ERG7, ERG1, ERG9

Subsystem: Steroid biosynthesis